Cardiolipin Biosynthesis CL(4:0/16:1(9Z)/4:0/16:1(9Z)) (SMP0668631)

Organism: Escherichia coli (strain SMS-3-5 / SECEC)
Category: Metabolite Pathway / Metabolic
Propagated by homology from SMP0631074

Summary
Phospholipids are membrane components in E. coli. The major phospholipids of E. coli are phosphatidylethanolamine, phosphatidylglycerol, and cardiolipin. All phospholipids contain sn-glycerol-3-phosphate esterified with fatty acids at the sn-1 and sn-2 positions. The reaction starts from a glycerone phosphate (dihydroxyacetone phosphate) produced in glycolysis. The glycerone phosphate is transformed into an sn-glycerol 3-phosphate (glycerol 3 phosphate) by NADPH-driven glycerol-3-phosphate dehydrogenase. sn-Glycerol 3-phosphate is transformed to a 1-acyl-sn-glycerol 3-phosphate (lysophosphatidic acid). This can be achieved by an sn-glycerol-3-phosphate acyltransferase that interacts either with a long-chain acyl-CoA or with an acyl-[acp]. The 1-acyl-sn-glycerol 3-phosphate is transformed into a 1,2-diacyl-sn-glycerol 3-phosphate (phosphatidic acid) through a 1-acylglycerol-3-phosphate O-acyltransferase. This compound is then converted into a CPD-diacylglycerol through a CTP phosphatidate cytididyltransferase. CPD-diacylglycerol can be transformed either into an L-1-phosphatidylserine or an L-1-phosphatidylglycerol-phosphate through a phosphatidylserine synthase or a phosphatidylglycerophosphate synthase, respectively. The L-1-phosphatidylserine transforms into L-1-phosphatidylethanolamine through a phosphatidylserine decarboxylase. On the other hand, L-1-phosphatidylglycerol-phosphate gets transformed into an L-1-phosphatidyl-glycerol through a phosphatidylglycerophosphatase. These 2 products combine to produce a cardiolipin and an ethanolamine. The L-1 phosphatidyl-glycerol can also interact with cardiolipin synthase resulting in a glycerol and a cardiolipin.

References
PMID 18708504